380_genome (pavan-kumar-s/community_modelling): L-leucine degradation V (oxidative Stickland reaction)
Organism: an organism or community that the file does not name
3 reactions and 1 gene.

1. L-Leucine:2-oxoglutarate aminotransferase, EC 2.6.1.6, 2.6.1.42
   2-Oxoglutarate + L-Leucine <-> L-Glutamate + 4MOP  (cytosol)
   Genes: NODE_3_55424_56425

2. L-Valine:2-oxoglutarate aminotransferase, EC 2.6.1.6, 2.6.1.42
   2-Oxoglutarate + L-Valine <-> L-Glutamate + 3-Methyl-2-oxobutanoate  (cytosol)
   Genes: NODE_3_55424_56425

3. L-Isoleucine:2-oxoglutarate aminotransferase, EC 2.6.1.6, 2.6.1.42
   2-Oxoglutarate + L-Isoleucine <-> L-Glutamate + 3MOP  (cytosol)
   Genes: NODE_3_55424_56425